# Cobalamin transport and metabolism - Amycolatopsis sp. AA4
KEGG pathway amyc04980
Organism: Amycolatopsis sp. AA4 (Prokaryotes > Bacteria > Actinomycetota > Amycolatopsis)
The steps and any description are KEGG's general ones. This genome's genes are matched to them by orthology.
Class: Organismal Systems > Digestive system

Interactions and regulation (reference wiring, genes placed by orthology)
- Key: -> activation, -| inhibition, => induced expression, =| repressed expression, --- binding, -+- dissociation, ..> indirect effect, -/- lost interaction, ... state change.
- CU254_31280 [MMAB] -> Cob(II)alamin (binding/association)
- Cobamide coenzyme -> CU254_03120 [MUT]/CU254_03125 [MUT]
- Cobamide coenzyme --- CU254_06355 [MMAA]/CU254_03130 [MMAA]
- CU254_06355 [MMAA]/CU254_03130 [MMAA] --- CU254_03120 [MUT]/CU254_03125 [MUT]

Genes
- CU254_31280: ATP:cob(I)alamin adenosyltransferase [K00798; EC 2.5.1.17]
- CU254_06355: methylmalonyl Co-A mutase-associated GTPase MeaB [K07588; EC 3.6.5.-]
- CU254_03130: methylmalonyl Co-A mutase-associated GTPase MeaB [K07588; EC 3.6.5.-]
- CU254_03120: methylmalonyl-CoA mutase [K01847; EC 5.4.99.2]
- CU254_03125: methylmalonyl-CoA mutase [K01847; EC 5.4.99.2]
- CU254_13340: methionine synthase [K00548; EC 2.1.1.13]
